One subsystem of lane122s000605_bin.3.p (franciscozorrilla/soil_auxo), a genome-scale metabolic model of an organism or community that the file does not name: 3 reactions and 1 gene.
The model file names no subsystems; reactions are grouped by the subsystem or pathway that their identifiers have in BiGG, VMH, KEGG or MetaCyc, so a group may be only a fragment of its pathway.

reaction | equation | compartment | EC | gene rule | PMID
R Propane 1 2 diol dehydratase | (R)-Propane-1,2-diol => H2O + Propanal | cytosol | - | - | -
Alcohol dehydrogenase Propanal | H+ + NADH + Propanal <=> NAD+ + 1-Propanol | cytosol | 1.1.1.1, 1.1.1.2, 1.1.1.202, 1.1.1.21, 1.1.1.51 | - | -
Methylmalonate-semialdehyde dehydrogenase (propanol) | CoA + NAD+ + Propanal => H+ + NADH + Propanoyl-CoA | cytosol | 1.2.1.87 | NODE_287_length_4515_cov_1_671023_3 | -

Subsystem: 1 2 Propanediol Catabolism